One subsystem of Bacteroides caccae ATCC 43185 (hariszaf/metabolic_toy_model), a genome-scale metabolic model of Bacteroides caccae ATCC 43185: 3 reactions and 5 genes.

- (R)-Acetoin + CoA + NAD+ <-> acetaldehyde + Acetyl-CoA + H+ + NADH in the cytoplasm. acetoin dehydrogenase complex, encoded by 411901.7.peg.2143 and 411901.7.peg.2145 and 411901.7.peg.2146.
- ATP + butyrate <-> ADP + Butanoyl phosphate in the cytoplasm. Butyrate kinase, reversible (EC 2.7.2.7), encoded by 411901.7.peg.278.
- Butanoyl-CoA + phosphate <-> Butanoyl phosphate + CoA in the cytoplasm. Phosphate butyryltransferase (EC 2.3.1.19), encoded by 411901.7.peg.279.

Genes: 411901.7.peg.2143, 411901.7.peg.2145, 411901.7.peg.2146, 411901.7.peg.278, 411901.7.peg.279

Subsystem: Butanoate metabolism